De Novo Triacylglycerol Biosynthesis TG(15:0/24:1(15Z)/22:0) (SMP0017282, PW018157)

Organism: Homo sapiens
Category: Metabolite Pathway / Metabolic

Summary
A triglyceride (TG, triacylglycerol, TAG, or triacylglyceride) is an ester derived from glycerol and three fatty acids. Triglycerides are the main constituents of body fat in humans and other animals, as well as vegetable fat. They are also present in the blood to enable the bidirectional transference of adipose fat and blood glucose from the liver, and are a major component of human skin oils. (Wikipedia) De novo biosynthesis of triglycerides is also known as the phosphatidic acid pathway, and it is mainly associated with the liver and adipose tissue. All membrane-localized enzymes are coloured dark green in the image. First, dihydroxyacetone phosphate (or glycerone phosphate) from glycolysis is used by the cytosolic enzyme glycerol-3-phosphate dehydrogenase [NAD(+)] to synthesize sn-glycerol 3-phosphate. Second, the mitochondrial outer membrane enzyme glycerol-3-phosphate acyltransferase esterifies an acyl-group to the sn-1 position of sn-glycerol 3-phosphate to form 1-acyl-sn-glycerol 3-phosphate (lysophosphatidic acid or LPA). The next three steps are localized to the endoplasmic reticulum membrane. The enzyme 1-acyl-sn-glycerol-3-phosphate acyltransferase converts LPA into phosphatidic acid (1,2-diacyl-sn-glycerol 3-phosphate) by esterifying an acyl-group to the sn-2 position of the glycerol backbone. Next, magnesium-dependent phosphatidate phosphatase catalyzes the conversion of phosphatidic acid into diacylglycerol. Last, the enzyme diacylglycerol O-acyltransferase synthesizes triacylglycerol from diacylglycerol and a fatty acyl-CoA.

Proteins
Glycerol-3-phosphate acyltransferase 1, mitochondrial (GPAM, Q9HCL2); Glycerol-3-phosphate dehydrogenase [NAD(+)], cytoplasmic (GPD1, P21695); 1-acyl-sn-glycerol-3-phosphate acyltransferase alpha (AGPAT1, Q99943); Diacylglycerol O-acyltransferase 1 (DGAT1, O75907); Phosphatidate phosphatase LPIN1 (LPIN1, Q14693)

Metabolites
Coenzyme A; DG(15:0/24:1(15Z)/0:0); Dihydroxyacetone phosphate; Docosanoyl-CoA; Glycerol 3-phosphate; Hydrogen Ion; LPA(15:0/0:0); NAD; NADH; Nervonoyl-CoA; PA(15:0/24:1(15Z)); Pentadecanoyl-CoA; Phosphate; TG(15:0/24:1(15Z)/22:0); Water

Reactions and transport
1. NADH + Dihydroxyacetone phosphate + Hydrogen Ion => NAD + Glycerol 3-phosphate; catalysed by Glycerol-3-phosphate dehydrogenase [NAD(+)], cytoplasmic (GPD1)
2. Pentadecanoyl-CoA + Glycerol 3-phosphate => Coenzyme A + LPA(15:0/0:0); catalysed by Glycerol-3-phosphate acyltransferase 1, mitochondrial (GPAM)
3. Nervonoyl-CoA + LPA(15:0/0:0) => Coenzyme A + PA(15:0/24:1(15Z)); catalysed by 1-acyl-sn-glycerol-3-phosphate acyltransferase alpha (AGPAT1)
4. Water + PA(15:0/24:1(15Z)) => DG(15:0/24:1(15Z)/0:0) + Phosphate; catalysed by Phosphatidate phosphatase LPIN1 (LPIN1)
5. DG(15:0/24:1(15Z)/0:0) + Docosanoyl-CoA => TG(15:0/24:1(15Z)/22:0) + Coenzyme A; catalysed by Diacylglycerol O-acyltransferase 1 (DGAT1)

Linked pathways
Glycolysis via Dihydroxyacetone phosphate

References
PMID 18238778, PMID 21873652, PMID 16214399, PMID 8944226, PMID 24549054, PMID 7772607, PMID 14702039, PMID 17974005